EMBL GEMs Pseudomonas fluorescens F113: Glycolysis / Gluconeogenesis
Organism: Pseudomonas fluorescens F113
19 reactions and 28 genes.
The model file names no subsystems; reactions are grouped by the subsystem or pathway that their identifiers have in BiGG, VMH, KEGG or MetaCyc, so a group may be only a fragment of its pathway.

1. Alcohol dehydrogenase (ethanol, NADP) (ALCD2y), EC 1.1.1.1, 1.1.1.184, 1.1.1.2
   Ethanol + NADP+ <-> Acetaldehyde + H+ + NADPH  (cytosol)
   Genes: fdhA or WP_014339328.1 or WP_014339480.1

2. Enolase (ENO), EC 4.2.1.11
   D-Glycerate 2-phosphate <-> H2O + Phosphoenolpyruvate  (cytosol)
   Genes: WP_013692387.1

3. Pyruvate kinase (PYK), EC 2.7.1.40
   ADP + H+ + Phosphoenolpyruvate -> ATP + Pyruvate  (cytosol)
   Genes: WP_014338198.1 or WP_014339603.1 or WP_014339951.1

4. Pyruvate dehydrogenase (PDH), EC 2.3.1.12
   CoA + NAD+ + Pyruvate -> Acetyl-CoA + CO2 + NADH  (cytosol)
   Genes: (WP_014336241.1 and aceE and WP_014339582.1) or (WP_014336241.1 and aceE and WP_014340957.1)

5. Phosphoenolpyruvate synthase (PPS), EC 2.7.9.2
   ATP + H2O + Pyruvate -> AMP + 2 H+ + Phosphoenolpyruvate + Phosphate  (cytosol)
   Genes: WP_014337327.1

6. Fructose-bisphosphate aldolase (FBA), EC 4.1.2.13
   D-Fructose 1,6-bisphosphate <-> Dihydroxyacetone phosphate + Glyceraldehyde 3-phosphate  (cytosol)
   Genes: fba

7. Triose-phosphate isomerase (TPI), EC 5.3.1.1
   Dihydroxyacetone phosphate <-> Glyceraldehyde 3-phosphate  (cytosol)
   Genes: tpiA

8. Glyceraldehyde-3-phosphate dehydrogenase (GAPD), EC 1.2.1.59
   Glyceraldehyde 3-phosphate + NAD+ + Phosphate <-> 3-Phospho-D-glyceroyl phosphate + H+ + NADH  (cytosol)
   Genes: gap or WP_014337584.1 or HU749_RS10580

9. Phosphoglycerate kinase (PGK), EC 2.7.2.3
   3-Phospho-D-glycerate + ATP <-> 3-Phospho-D-glyceroyl phosphate + ADP  (cytosol)
   Genes: WP_014340624.1

10. Fructose-bisphosphatase (FBP), EC 3.1.3.11
   D-Fructose 1,6-bisphosphate + H2O -> D-Fructose 6-phosphate + Phosphate  (cytosol)
   Genes: WP_014336119.1

11. Glucose-6-phosphate isomerase (PGI), EC 5.3.1.9
   D-Glucose 6-phosphate <-> D-Fructose 6-phosphate  (cytosol)
   Genes: pgi

12. Hexokinase (D-glucose:ATP) (HEX1), EC 2.7.1.2
   ATP + D-Glucose -> ADP + D-Glucose 6-phosphate + H+  (cytosol)
   Genes: WP_014336912.1

13. Phosphoglycerate mutase (PGM), EC 5.4.2.12
   D-Glycerate 2-phosphate <-> 3-Phospho-D-glycerate  (cytosol)
   Genes: WP_014336104.1 or WP_014338641.1

14. 1,4-alpha-glucan branching enzyme (glycogen -> bglycogen) (GLBRAN2), EC 2.4.1.18
   Glycogen -> Branching glycogen  (cytosol)
   Genes: WP_014338636.1

15. Glycogen phosphorylase (GLCP2), EC 2.4.1.1
   Branching glycogen + Phosphate -> D-Glucose 1-phosphate  (cytosol)
   Genes: WP_014336116.1

16. Glucose-1-phosphate adenylyltransferase (GLGC), EC 2.7.7.27
   ATP + D-Glucose 1-phosphate + H+ -> ADPglucose + Diphosphate  (cytosol)

17. Glycogen synthase (ADPGlc) (GLCS1), EC 2.4.1.21
   ADPglucose -> ADP + Glycogen + H+  (cytosol)
   Genes: WP_014338246.1 or WP_041475685.1

18. Glycogen phosphorylase (GLCP)
   Glycogen + Phosphate -> D-Glucose 1-phosphate  (cytosol)
   Genes: WP_014336116.1 or WP_014338636.1

19. Glycogen debranching enzyme (bglycogen -> glycogen) (GLDBRAN2), EC 2.4.1.18
   Branching glycogen -> Glycogen  (cytosol)
   Genes: WP_014338241.1